Oxidative phosphorylation - Chlamydia trachomatis G/9768
KEGG pathway ctw00190
Organism: Chlamydia trachomatis G/9768 (Prokaryotes > Bacteria > Chlamydiota > Chlamydia)
Genes are placed on KEGG's reference pathway by orthology. The organism may not use every step.
Class: Metabolism > Energy metabolism

Reactions
  Succinate + Quinone => Fumarate + Hydroquinone. Quinone + Succinate <=> Hydroquinone + Fumarate (R02164, EC 1.3.5.1). Catalysed by succinate dehydrogenase flavoprotein subunit: G9768_03105; succinate dehydrogenase iron-sulfur subunit: sdhB (G9768_03100); succinate dehydrogenase cytochrome b subunit: G9768_03110.

Other genes on the map
  G9768_00070: cytochrome d ubiquinol oxidase subunit I [K00425; EC 7.1.1.7]
  G9768_00075: cytochrome d ubiquinol oxidase subunit II [K00426; EC 7.1.1.7]
  G9768_01575: V-type ATP synthase subunit A [K02117; EC 7.1.2.2, 7.2.2.1]
  G9768_01570: V-type ATP synthase subunit B [K02118]
  G9768_01565: V-type ATP synthase subunit D [K02120]
  G9768_01585: V-type ATP synthase subunit E [K02121]
  G9768_01560: V-type ATP synthase subunit I [K02123]
  G9768_01555: V-type ATP synthase subunit K [K02124]
  G9768_04090: inorganic pyrophosphatase [K01507; EC 3.6.1.1]

Compounds on the reference map, across all species
H2O; ATP; NAD+; NADH; Oxygen; ADP; Orthophosphate; Diphosphate; Succinate; H+; Fumarate; Triphosphate
